A KEGG organism pathway
Organism: Klebsiella variicola At-22 (Prokaryotes > Bacteria > Enterobacteria > Klebsiella)
Genes are placed on KEGG's reference pathway by orthology. The organism may not use every step.

Genes
- Kvar_0403: preprotein translocase, SecY subunit [K03076]
- Kvar_4883: preprotein translocase, SecE subunit [K03073]
- Kvar_0514: preprotein translocase, SecG subunit [K03075]
- Kvar_4022: protein-export membrane protein SecD [K03072]
- Kvar_4021: protein-export membrane protein SecF [K03074]
- Kvar_4023: preprotein translocase, YajC subunit [K03210]
- Kvar_0001: membrane protein insertase, YidC/Oxa1 family domain containing [K03217]
- Kvar_4280: preprotein translocase, SecA subunit [K03070; EC 7.4.2.8]
- Kvar_0148: protein-export protein SecB [K03071]
- Kvar_4281: secretion monitor family proten [K13301]
- Kvar_1133: signal recognition particle protein [K03106; EC 3.6.5.4]
- ffs (Kvar_R0066): SRP RNA; RNA component of signal recognition particle [K01983]
- Kvar_0271: signal recognition particle-docking protein FtsY [K03110]
- Kvar_4900: twin-arginine translocation protein, TatA/E family subunit [K03116]
- Kvar_4899: twin-arginine translocation protein, TatB subunit [K03117]
- Kvar_4898: Sec-independent protein translocase, TatC subunit [K03118]
- Kvar_3707: twin-arginine translocation protein, TatA/E family subunit [K03425]
- Kvar_1170: signal peptidase I [K03100; EC 3.4.21.89]
- Kvar_4373: lipoprotein signal peptidase [K03101; EC 3.4.23.36]

This pathway is Protein export - Klebsiella variicola At-22.
KEGG pathway kva03060
Class: Genetic Information Processing > Folding, sorting and degradation

The protein export is the active transport of proteins from the cytoplasm to the exterior of the cell, or to the periplasmic compartment in Gram-negative bacteria. The sec dependent pathway is the general protein export system that transports newly synthesized proteins into or across the cell membrane. The translocation channel is formed from a conserved trimeric membrane protein complex, called the Sec61/SecY complex. The twin-arginine translocation (Tat) pathway is another protein transport system that transports folded proteins in bacteria, archaea, and chloroplasts. Many Tat systems comprise three functionally different membrane proteins, TatA, TatB, and TatC, but TatA and TatE seem to have overlapping functions, with TatA having by far the more important role.
